One subsystem of Methylacidiphylum fumariolicum Pic - GEMv1.0.2 (asaldivar93/teaching_m_models), a genome-scale metabolic model of an organism or community that the file does not name: 10 reactions and 9 genes.
The model file names no subsystems; reactions are grouped by the subsystem or pathway that their identifiers have in BiGG, VMH, KEGG or MetaCyc, so a group may be only a fragment of its pathway.

1. Phosphoribosyl-ATP pyrophosphatase, EC 3.6.1.31
   1-(5-phospho-beta-D-ribosyl)-ATP + H2O <-> 1-(5-phospho-beta-D-ribosyl)-AMP + diphosphate + H+  (cytosol)
   Rhea 22829; KEGG R04035; MetaNetX MNXR146121

2. Phosphoribosyl-AMP cyclohydrolase, EC 3.5.4.19
   1-(5-phospho-beta-D-ribosyl)-AMP + H2O <-> 1-(5-phospho-beta-D-ribosyl)-5-[(5-phosphoribosylamino)methylideneamino]imidazole-4-carboxamide  (cytosol)
   Genes: hisI
   Rhea 20050; KEGG R04037; MetaNetX MNXR146119

3. 1-(5-phosphoribosyl)-5-[(5-phosphoribosylamino)methylideneamino)imidazole-4-carboxamide isomerase, EC 5.3.1.16
   1-(5-phospho-beta-D-ribosyl)-5-[(5-phosphoribosylamino)methylideneamino]imidazole-4-carboxamide <-> phosphoribulosylformimino-AICAR-phosphate  (cytosol)
   Genes: hisA
   Rhea 15470; KEGG R04640; MetaNetX MNXR103169

4. Imidazole-glycerol-3-phosphate synthase, EC 4.3.2.10
   L-glutamine + phosphoribulosylformimino-AICAR-phosphate -> 5-amino-1-(5-phospho-D-ribosyl)imidazole-4-carboxamide + D-erythro-1-(imidazol-4-yl)-glycerol 3-phosphate + L-glutamate + H+  (cytosol)
   Genes: hisH or hisF
   Rhea 24793; KEGG R04558; MetaNetX MNXR188249

5. Imidazoleglycerol-phosphate dehydratase, EC 4.2.1.19
   D-erythro-1-(imidazol-4-yl)-glycerol 3-phosphate <-> 3-(imidazol-4-yl)-2-oxopropyl phosphate + H2O  (cytosol)
   Genes: hisB
   Rhea 11041; KEGG R03457; MetaNetX MNXR100813

6. Histidinol-phosphate transaminase, EC 2.6.1.9
   L-histidinol phosphate + 2-oxoglutarate <-> L-glutamate + 3-(imidazol-4-yl)-2-oxopropyl phosphate  (cytosol)
   Genes: hisC
   Rhea 23747; KEGG R03243; MetaNetX MNXR95852

7. Histidinol-phosphatase, EC 3.1.3.15
   L-histidinol phosphate + H2O <-> histidinol + phosphate  (cytosol)
   Rhea 14466; KEGG R03013; MetaNetX MNXR100642

8. Histidinol dehydrogenase, EC 1.1.1.23
   histidinol + 2 NAD+ + H2O <-> L-histidine + 2 NADH + 3 H+  (cytosol)
   Genes: hisD
   Rhea 20641; KEGG R01158; MetaNetX MNXR100587

9. Phosphoribosylpyrophosphate synthetase, EC 2.7.6.1
   ATP + α-D-ribose 5-phosphate -> AMP + H+ + 5-phospho-alpha-D-ribose 1-diphosphate  (cytosol)
   Genes: KZZ20_RS03325
   Rhea 15612; KEGG R01049; MetaNetX MNXR146142

10. ATP phosphoribosyltransferase, EC 2.4.2.17
   1-(5-phospho-beta-D-ribosyl)-ATP + diphosphate <-> ATP + 5-phospho-alpha-D-ribose 1-diphosphate  (cytosol)
   Genes: hisG
   Rhea 18476; KEGG R01071; MetaNetX MNXR153057

Genes: hisD, hisI, KZZ20_RS03325, hisG, hisA, hisC, hisH, hisF, hisB

Subsystem: Histidine metabolism